One subsystem of The Consensus Genome-Scale Metabolic Model of Yeast (hongzhonglu/digital_cell_course), a genome-scale metabolic model of Saccharomyces cerevisiae S288C: 16 reactions and 13 genes.

reaction | equation | compartment | EC | gene rule | PMID
3-methyl-2-oxobutanoate decarboxylase | 3-methyl-2-oxobutanoate + H+ → CO2 + isobutyraldehyde | cytoplasm | 4.1.1.-, 4.1.1.1, 4.1.1.43, 4.1.1.74 | PDC6 or PDC1 or PDC5 | 12902239
aldehyde dehydrogenase (isobutyl alcohol, NAD) | H+ + isobutyraldehyde + NADH → isobutanol + NAD | cytoplasm | 1.1.1.-, 1.1.1.1, 1.1.1.284 | ADH5 or SFA1 or ADH1 | 12702265
alcohol acetyltransferase (isobutyl alcohol) | acetyl-CoA + isobutanol → CoA + isobutyl acetate | cytoplasm | 2.3.1.84 | ATF2 or ATF1 | 12957907
isobutyl acetate-hydrolyzing esterase | H2O + isobutyl acetate → acetate + H+ + isobutanol | cytoplasm | 3.1.-.- | IAH1 | 10855721
aldehyde dehydrogenase (isobutyl alcohol, NADP) | H+ + isobutyraldehyde + NADPH → isobutanol + NADP(+) | cytoplasm | 1.1.1.2 | ADH7 or ADH6 | 11742541, 12423374
3-methyl-2-oxopentanoate decarboxylase | (S)-3-methyl-2-oxopentanoate + H+ → 2-methylbutanal + CO2 | cytoplasm | 4.1.1.-, 4.1.1.1, 4.1.1.43, 4.1.1.74 | THI3 or PDC6 or PDC1 or PDC5 | 12902239
aldehyde dehydrogenase (2-methylbutanol, NAD) | 2-methylbutanal + H+ + NADH → 2-methylbutanol + NAD | cytoplasm | 1.1.1.-, 1.1.1.1, 1.1.1.284 | ADH5 or SFA1 or ADH1 | 12702265
alcohol acetyltransferase (2-methylbutanol) | 2-methylbutanol + acetyl-CoA → 2-methylbutyl acetate + CoA | cytoplasm | 2.3.1.84 | ATF2 or ATF1 | 12957907
aldehyde dehydrogenase (2-methylbutanol, NADP) | 2-methylbutanal + H+ + NADPH → 2-methylbutanol + NADP(+) | cytoplasm | 1.1.1.-, 1.1.1.2 | ADH7 or YPR1 or ADH6 | 12210903, 12423374
alcohol acetyltransferase (phenylethanol alcohol) | 2-phenylethanol + acetyl-CoA → CoA + phenethyl acetate | cytoplasm | 2.3.1.84 | ATF2 or ATF1 | 12957907
aldehyde dehydrogenase (isoamyl alcohol, NAD) | 3-methylbutanal + H+ + NADH → isoamylol + NAD | cytoplasm | 1.1.1.-, 1.1.1.1, 1.1.1.284 | ADH5 or SFA1 or ADH1 | 12702265
alcohol acetyltransferase (isoamyl alcohol) | acetyl-CoA + isoamylol → CoA + isoamyl acetate | cytoplasm | 2.3.1.84 | ATF2 or ATF1 | 12957907
isoamyl acetate-hydrolyzing esterase | H2O + isoamyl acetate → acetate + H+ + isoamylol | cytoplasm | 3.1.-.- | IAH1 | 10855721
aldehyde dehydrogenase (isoamyl alcohol, NADP) | 3-methylbutanal + H+ + NADPH → isoamylol + NADP(+) | cytoplasm | 1.1.1.2 | ADH7 or ADH6 | 11742541, 12423374
alcohol acetyltransferase (ethanol) | acetyl-CoA + ethanol → CoA + ethyl acetate | cytoplasm | 2.3.1.84 | ATF2 or ATF1 | 12957907
ethyl acetate-hydrolyzing esterase | ethyl acetate + H2O → acetate + ethanol + H+ | cytoplasm | 3.1.-.- | IAH1 | 10855721

Subsystem: Complex alcohol metabolism